Pathway: Riboflavin metabolism - Flavobacteriaceae bacterium 3519-10
KEGG pathway fba00740
Organism: Flavobacteriaceae bacterium 3519-10 (Prokaryotes > Bacteria > Bacteroidota > unclassified Flavobacteriaceae)
Projected from a reference pathway through KEGG orthologs, so not all of it need apply to this organism.
Class: Metabolism > Metabolism of cofactors and vitamins

[Riboflavin biosynthesis, plants and bacteria, GTP => riboflavin/FMN/FAD (module M00125, partly present)]
(1) GTP => 2,5-Diamino-6-(5-phospho-D-ribosylamino)pyrimidin-4(3H)-one. GTP + 4 H2O <=> Formate + 2,5-Diamino-6-(5-phospho-D-ribosylamino)pyrimidin-4(3H)-one + 2 Orthophosphate (R00425, EC 3.5.4.25). Catalysed by GTP cyclohydrolase II: FIC_00217; 3,4-dihydroxy 2-butanone 4-phosphate synthase / GTP cyclohydrolase II: FIC_00284.
(2) 2,5-Diamino-6-(5-phospho-D-ribosylamino)pyrimidin-4(3H)-one => 5-Amino-6-(5'-phosphoribosylamino)uracil. 2,5-Diamino-6-(5-phospho-D-ribosylamino)pyrimidin-4(3H)-one + H2O <=> 5-Amino-6-(5'-phosphoribosylamino)uracil + Ammonia (R03459, EC 3.5.4.26). Catalysed by diaminohydroxyphosphoribosylaminopyrimidine deaminase / 5-amino-6-(5-phosphoribosylamino)uracil reductase: FIC_01655.
(3) 5-Amino-6-(5'-phosphoribosylamino)uracil => 5-Amino-6-(5'-phospho-D-ribitylamino)uracil. 5-Amino-6-(5'-phospho-D-ribitylamino)uracil + NADP+ <=> 5-Amino-6-(5'-phosphoribosylamino)uracil + NADPH + H+ (R03458, EC 1.1.1.193). Catalysed by diaminohydroxyphosphoribosylaminopyrimidine deaminase / 5-amino-6-(5-phosphoribosylamino)uracil reductase: FIC_01655.
(4) 5-Amino-6-(5'-phospho-D-ribitylamino)uracil => 5-Amino-6-(1-D-ribitylamino)uracil. Reaction R07280. No gene is listed for this step.
(5) New starting compound: D-Ribulose 5-phosphate => L-3,4-Dihydroxybutan-2-one 4-phosphate. D-Ribulose 5-phosphate <=> L-3,4-Dihydroxybutan-2-one 4-phosphate + Formate (R07281, EC 4.1.99.12). Catalysed by 3,4-dihydroxy 2-butanone 4-phosphate synthase / GTP cyclohydrolase II: FIC_00284.
(6) 5-Amino-6-(1-D-ribitylamino)uracil + L-3,4-Dihydroxybutan-2-one 4-phosphate => 6,7-Dimethyl-8-(D-ribityl)lumazine. 5-Amino-6-(1-D-ribitylamino)uracil + L-3,4-Dihydroxybutan-2-one 4-phosphate <=> 6,7-Dimethyl-8-(D-ribityl)lumazine + 2 H2O + Orthophosphate (R04457, EC 2.5.1.78). Catalysed by 6,7-dimethyl-8-ribityllumazine synthase: FIC_02409.
(7) 6,7-Dimethyl-8-(D-ribityl)lumazine => Riboflavin. 2 6,7-Dimethyl-8-(D-ribityl)lumazine <=> Riboflavin + 5-Amino-6-(1-D-ribitylamino)uracil (R00066, EC 2.5.1.9). Catalysed by riboflavin synthase: FIC_02157.
(8) Riboflavin => FMN. ATP + Riboflavin <=> ADP + FMN (R00549, EC 2.7.1.26). Catalysed by riboflavin kinase / FMN adenylyltransferase: FIC_01292.
(9) FMN => FAD. ATP + FMN <=> Diphosphate + FAD (R00161, EC 2.7.7.2). Catalysed by riboflavin kinase / FMN adenylyltransferase: FIC_01292.
